A KEGG organism pathway
Organism: Peptoniphilus equinus (Prokaryotes > Bacteria > other Bacillota > Peptoniphilus)
Derived from the reference map by orthology, which does not show that the pathway is active here.

[Reaction sequence 1]
(1) Glycerone phosphate <=> D-Glyceraldehyde 3-phosphate. D-Glyceraldehyde 3-phosphate <=> Glycerone phosphate (R01015, EC 5.3.1.1). Catalysed by triosephosphate isomerase (TIM): tpiA (O6R05_07390).
(2) D-Glyceraldehyde 3-phosphate <=> 3-Phospho-D-glyceroyl phosphate. D-Glyceraldehyde 3-phosphate + Orthophosphate + NAD+ <=> 3-Phospho-D-glyceroyl phosphate + NADH + H+ (R01061, EC 1.2.1.12). Catalysed by glyceraldehyde 3-phosphate dehydrogenase (phosphorylating): gap (O6R05_07400).
(3) 3-Phospho-D-glyceroyl phosphate <=> 3-Phospho-D-glycerate. ATP + 3-Phospho-D-glycerate <=> ADP + 3-Phospho-D-glyceroyl phosphate (R01512, EC 2.7.2.3). Catalysed by phosphoglycerate kinase: O6R05_07395.
(4) 3-Phospho-D-glycerate <=> 2-Phospho-D-glycerate. 2-Phospho-D-glycerate <=> 3-Phospho-D-glycerate (R01518, EC 5.4.2.12). Catalysed by 2,3-bisphosphoglycerate-independent phosphoglycerate mutase: gpmI (O6R05_07385).
(5) 2-Phospho-D-glycerate <=> Phosphoenolpyruvate. 2-Phospho-D-glycerate <=> Phosphoenolpyruvate + H2O (R00658, EC 4.2.1.11). Catalysed by enolase 1/2/3: eno (O6R05_07380).
(6) Phosphoenolpyruvate => Pyruvate. ATP + Pyruvate <=> ADP + Phosphoenolpyruvate (R00200, EC 2.7.1.40). Catalysed by pyruvate kinase: pyk (O6R05_07210).

[Reaction sequence 2]
(1) D-Fructose 6-phosphate + D-Glyceraldehyde 3-phosphate <=> D-Erythrose 4-phosphate + D-Xylulose 5-phosphate (R01067, EC 2.2.1.1). Catalysed by transketolase: tkt (O6R05_02665).
(2) D-Erythrose 4-phosphate + D-Fructose 6-phosphate <=> Sedoheptulose 7-phosphate + D-Glyceraldehyde 3-phosphate. Sedoheptulose 7-phosphate + D-Glyceraldehyde 3-phosphate <=> D-Erythrose 4-phosphate + D-Fructose 6-phosphate (R08575, EC 2.2.1.2). Catalysed by transaldolase: fsa (O6R05_04270).
(3) Sedoheptulose 7-phosphate + D-Glyceraldehyde 3-phosphate <=> D-Ribose 5-phosphate + D-Xylulose 5-phosphate (R01641, EC 2.2.1.1). Catalysed by transketolase: tkt.
(4) D-Xylulose 5-phosphate <=> D-Ribulose 5-phosphate. D-Ribulose 5-phosphate <=> D-Xylulose 5-phosphate (R01529, EC 5.1.3.1). Catalysed by ribulose-phosphate 3-epimerase: rpe (O6R05_04355).
(5) D-Ribulose 5-phosphate <=> D-Ribose 5-phosphate. D-Ribose 5-phosphate <=> D-Ribulose 5-phosphate (R01056, EC 5.3.1.6). Catalysed by ribose 5-phosphate isomerase B: rpiB (O6R05_02405).

[Reaction sequence 3]
(1) Acetyl-CoA <=> Acetyl phosphate. Acetyl-CoA + Orthophosphate <=> CoA + Acetyl phosphate (R00230, EC 2.3.1.8). Catalysed by phosphate acetyltransferase: pta (O6R05_00995).
(2) Acetyl phosphate <=> Acetate. ATP + Acetate <=> ADP + Acetyl phosphate (R00315, EC 2.7.2.1). Catalysed by acetate kinase: O6R05_05895.

[Reaction sequence 4 (genes listed for only part of it)]
(1) CO2 + D-Ribulose 1,5-bisphosphate => 3-Phospho-D-glycerate. Reaction R00024. No gene is listed for this step.
(2) 3-Phospho-D-glycerate <=> 3-Phospho-D-glyceroyl phosphate. Reaction R01512 (O6R05_07395), as in step 3 of reaction sequence 1.
(3) 3-Phospho-D-glyceroyl phosphate <=> D-Glyceraldehyde 3-phosphate. Reaction R01061 (gap), as in step 2 of reaction sequence 1.
(4) D-Glyceraldehyde 3-phosphate <=> Glycerone phosphate. Reaction R01015 (tpiA), as in step 1 of reaction sequence 1.
(5) D-Glyceraldehyde 3-phosphate + Glycerone phosphate <=> D-Fructose 1,6-bisphosphate. D-Fructose 1,6-bisphosphate <=> Glycerone phosphate + D-Glyceraldehyde 3-phosphate (R01068, EC 4.1.2.13). Catalysed by fructose-bisphosphate aldolase, class I: O6R05_00540; fructose-bisphosphate aldolase, class II: O6R05_05055.
(6) D-Fructose 1,6-bisphosphate => D-Fructose 6-phosphate. D-Fructose 1,6-bisphosphate + H2O <=> D-Fructose 6-phosphate + Orthophosphate (R00762, EC 3.1.3.11). Catalysed by fructose-1,6-bisphosphatase II: glpX (O6R05_04265).
(7) D-Fructose 6-phosphate + D-Glyceraldehyde 3-phosphate <=> D-Erythrose 4-phosphate + D-Xylulose 5-phosphate. Reaction R01067 (tkt), as in step 1 of reaction sequence 2.
(8) D-Erythrose 4-phosphate + Glycerone phosphate => Sedoheptulose 1,7-bisphosphate. Sedoheptulose 1,7-bisphosphate <=> Glycerone phosphate + D-Erythrose 4-phosphate (R01829, EC 4.1.2.13). Catalysed by fructose-bisphosphate aldolase, class I: O6R05_00540; fructose-bisphosphate aldolase, class II: O6R05_05055.
(9) From the product of step 7: D-Erythrose 4-phosphate + D-Fructose 6-phosphate <=> Sedoheptulose 7-phosphate + D-Glyceraldehyde 3-phosphate. Reaction R08575 (fsa), as in step 2 of reaction sequence 2.
(10) From the product of step 8: Sedoheptulose 1,7-bisphosphate => Sedoheptulose 7-phosphate. Reaction R01845. No gene is listed for this step.
(11) Sedoheptulose 7-phosphate + D-Glyceraldehyde 3-phosphate <=> D-Ribose 5-phosphate + D-Xylulose 5-phosphate. Reaction R01641 (tkt), as in step 3 of reaction sequence 2.
(12) D-Ribose 5-phosphate <=> D-Ribulose 5-phosphate. Reaction R01056 (rpiB), as in step 5 of reaction sequence 2.
(13) From the product of step 11: D-Xylulose 5-phosphate <=> D-Ribulose 5-phosphate. Reaction R01529 (rpe), as in step 4 of reaction sequence 2.
(14) D-Ribulose 5-phosphate => D-Ribulose 1,5-bisphosphate. Reaction R01523. No gene is listed for this step.

[Reaction sequence 5 (genes listed for only part of it)]
(1) alpha-D-Glucose => alpha-D-Glucose 6-phosphate. Reaction R01786 or R02189 or R09085. No gene is listed for this step.
(2) alpha-D-Glucose 6-phosphate <=> D-Fructose 6-phosphate (R13199, EC 5.3.1.9). Catalysed by glucose-6-phosphate isomerase: O6R05_01570.
(3) D-Fructose 6-phosphate => D-Fructose 1,6-bisphosphate. ATP + D-Fructose 6-phosphate <=> ADP + D-Fructose 1,6-bisphosphate (R00756, EC 2.7.1.11). Catalysed by 6-phosphofructokinase 1: pfkA (O6R05_07215).
(4) D-Fructose 1,6-bisphosphate <=> Glycerone phosphate + D-Glyceraldehyde 3-phosphate. Reaction R01068 (O6R05_00540, O6R05_05055), as in step 5 of reaction sequence 4.
(5) Glycerone phosphate <=> D-Glyceraldehyde 3-phosphate. Reaction R01015 (tpiA), as in step 1 of reaction sequence 1.
(6) D-Glyceraldehyde 3-phosphate <=> 3-Phospho-D-glyceroyl phosphate. Reaction R01061 (gap), as in step 2 of reaction sequence 1.
(7) 3-Phospho-D-glyceroyl phosphate <=> 3-Phospho-D-glycerate. Reaction R01512 (O6R05_07395), as in step 3 of reaction sequence 1.
(8) 3-Phospho-D-glycerate <=> 2-Phospho-D-glycerate. Reaction R01518 (gpmI), as in step 4 of reaction sequence 1.
(9) 2-Phospho-D-glycerate <=> Phosphoenolpyruvate. Reaction R00658 (eno), as in step 5 of reaction sequence 1.
(10) Phosphoenolpyruvate => Pyruvate. Reaction R00200 (pyk), as in step 6 of reaction sequence 1.

[Reaction sequence 6 (genes listed for only part of it)]
(1) D-Gluconic acid => 2-Dehydro-3-deoxy-D-gluconate. Reaction R01538. No gene is listed for this step.
(2) 2-Dehydro-3-deoxy-D-gluconate => 2-Dehydro-3-deoxy-6-phospho-D-gluconate. ATP + 2-Dehydro-3-deoxy-D-gluconate <=> ADP + 2-Dehydro-3-deoxy-6-phospho-D-gluconate (R01541, EC 2.7.1.45). Catalysed by 2-dehydro-3-deoxygluconokinase: O6R05_01225.
(3) 2-Dehydro-3-deoxy-6-phospho-D-gluconate <=> D-Glyceraldehyde 3-phosphate + Pyruvate (R05605, EC 4.1.2.14). Catalysed by 2-dehydro-3-deoxyphosphogluconate aldolase / (4S)-4-hydroxy-2-oxoglutarate aldolase: O6R05_01220.
(4) D-Glyceraldehyde 3-phosphate <=> 3-Phospho-D-glyceroyl phosphate. Reaction R01061 (gap), as in step 2 of reaction sequence 1.
(5) 3-Phospho-D-glyceroyl phosphate <=> 3-Phospho-D-glycerate. Reaction R01512 (O6R05_07395), as in step 3 of reaction sequence 1.

[Further reactions]
Crotonoyl-CoA <=> (S)-3-Hydroxybutanoyl-CoA. (S)-3-Hydroxybutanoyl-CoA <=> Crotonoyl-CoA + H2O (R03026, EC 4.2.1.150). Catalysed by short-chain-enoyl-CoA hydratase: O6R05_01650.
Acetoacetyl-CoA <=> Acetyl-CoA. 2 Acetyl-CoA <=> CoA + Acetoacetyl-CoA (R00238, EC 2.3.1.9). Catalysed by acetyl-CoA C-acetyltransferase: O6R05_01645.
Acetyl-CoA <=> Pyruvate. 2 Reduced ferredoxin + Acetyl-CoA + CO2 + 2 H+ <=> 2 Oxidized ferredoxin + Pyruvate + CoA (R01196, EC 1.2.7.1). Catalysed by pyruvate-ferredoxin/flavodoxin oxidoreductase: nifJ (O6R05_04000), nifJ (O6R05_07700).
Pyruvate => Phosphoenolpyruvate. ATP + Pyruvate + H2O <=> AMP + Phosphoenolpyruvate + Orthophosphate (R00199, EC 2.7.9.2). Catalysed by pyruvate, water dikinase: ppsA (O6R05_06640).
(R)-3-Hydroxybutanoyl-CoA <=> Crotonoyl-CoA. (R)-3-Hydroxybutanoyl-CoA <=> Crotonoyl-CoA + H2O (R03027, EC 4.2.1.55). Catalysed by 3-hydroxybutyryl-CoA dehydratase: O6R05_01640.
Acetyl-CoA <=> Pyruvate. Pyruvate + CoA + Oxidized flavodoxin <=> Acetyl-CoA + CO2 + Reduced flavodoxin (R10866, EC 1.2.8.1). Catalysed by pyruvate-ferredoxin/flavodoxin oxidoreductase: nifJ.
Hydrogen peroxide => Oxygen. 2 Hydrogen peroxide <=> Oxygen + 2 H2O (R00009, EC 1.11.1.6). Catalysed by catalase: O6R05_02790.
(S)-Malate <=> Pyruvate. (S)-Malate + NAD+ <=> Pyruvate + CO2 + NADH + H+ (R00214, EC 1.1.1.38). Catalysed by malate dehydrogenase (oxaloacetate-decarboxylating): O6R05_02840.
Formate + Tetrahydrofolate => 10-Formyltetrahydrofolate. Tetrahydrofolate + Formate + ATP <=> ADP + Orthophosphate + 10-Formyltetrahydrofolate (R00943, EC 6.3.4.3). Catalysed by formate--tetrahydrofolate ligase: O6R05_01165.
10-Formyltetrahydrofolate => 5,10-Methenyltetrahydrofolate. 5,10-Methenyltetrahydrofolate + H2O <=> 10-Formyltetrahydrofolate + H+ (R01655, EC 3.5.4.9). Catalysed by methylenetetrahydrofolate dehydrogenase (NADP+) / methenyltetrahydrofolate cyclohydrolase: O6R05_02365; methenyltetrahydrofolate cyclohydrolase: O6R05_01170.
5,10-Methenyltetrahydrofolate => 5,10-Methylenetetrahydrofolate. 5,10-Methylenetetrahydrofolate + NADP+ <=> 5,10-Methenyltetrahydrofolate + NADPH (R01220, EC 1.5.1.5). Catalysed by methylenetetrahydrofolate dehydrogenase (NADP+) / methenyltetrahydrofolate cyclohydrolase: O6R05_02365.
Propanoyl-CoA => Propenoyl-CoA. Electron-transferring flavoprotein + Propanoyl-CoA <=> Reduced electron-transferring flavoprotein + Propenoyl-CoA (R04432, EC 1.3.8.1). Catalysed by butyryl-CoA dehydrogenase: O6R05_06535.
3-Phospho-D-glycerate => 3-Phosphonooxypyruvate. 3-Phospho-D-glycerate + NAD+ <=> 3-Phosphonooxypyruvate + NADH + H+ (R01513, EC 1.1.1.95). Catalysed by D-3-phosphoglycerate dehydrogenase / 2-oxoglutarate reductase: O6R05_01025, O6R05_03050.
D-Ribose 5-phosphate <=> 5-Phospho-alpha-D-ribose 1-diphosphate. ATP + D-Ribose 5-phosphate <=> AMP + 5-Phospho-alpha-D-ribose 1-diphosphate (R01049, EC 2.7.6.1). Catalysed by ribose-phosphate pyrophosphokinase: O6R05_05720.
Butanoyl-CoA => Crotonoyl-CoA. Butanoyl-CoA + FAD <=> FADH2 + Crotonoyl-CoA (R01175, EC 1.3.8.1). Catalysed by butyryl-CoA dehydrogenase: O6R05_06535.
(S)-3-Hydroxybutanoyl-CoA <=> Acetoacetyl-CoA. (S)-3-Hydroxybutanoyl-CoA + NADP+ <=> Acetoacetyl-CoA + NADPH + H+ (R01976, EC 1.1.1.157). Catalysed by 3-hydroxybutyryl-CoA dehydrogenase: O6R05_01655.
alpha-D-Glucose 6-phosphate <=> beta-D-Fructose 6-phosphate (R02740, EC 5.3.1.9). Catalysed by glucose-6-phosphate isomerase: O6R05_01570.
L-Serine => Ammonia + Pyruvate. L-Serine <=> Pyruvate + Ammonia (R00220, EC 4.3.1.17, 4.3.1.19). Catalysed by L-serine dehydratase: sdaAB (O6R05_07735), sdaAA (O6R05_07740); threonine dehydratase: ilvA (O6R05_01535), O6R05_01785.
Ammonia => Carbamoyl phosphate. ATP + Ammonia + HCO3- <=> ADP + Carbamoyl phosphate + H2O (R00150, EC 2.7.2.2). Catalysed by carbamate kinase: arcC (O6R05_03255), arcC (O6R05_04855).

Name of this pathway: Carbon metabolism - Peptoniphilus equinus
KEGG pathway pequ01200
Class: Pathway map

[Modules complete in this genome]
Glycolysis, core module involving three-carbon compounds (M00002)
PRPP biosynthesis, ribose-5P => PRPP (M00005)
Pentose phosphate pathway, non-oxidative phase, fructose-6P => ribose-5P (M00007)
Phosphate acetyltransferase-acetate kinase pathway, acetyl-CoA => acetate (M00579)
Pyruvate oxidation, pyruvate => acetyl-CoA (M00307)
